AGORA2 Acinetobacter calcoaceticus ANC 3811: Lysine metabolism
Organism: Acinetobacter calcoaceticus ANC 3811
17 reactions and 25 genes.

1. 3-aminobutyryl-CoA ammonia-lyase (3ABUTCOAL), EC 4.3.1.14
   L-3-Aminobutyryl-CoA + proton => crotonoyl-CoA(4-) + Ammonium  (cytosol)
   Genes: WP_016138936.1

2. Lysine biosynthesis AAA pathway 2/AcetylCoA to Lysine (ACCOALYS2)
   N2-Acetyl-L-aminoadipyl-delta-phosphate + Nicotinamide adenine dinucleotide phosphate - reduced => N2-Acetyl-L-aminoadipate semialdehyde + Nicotinamide adenine dinucleotide phosphate + hydrogenphosphate  (cytosol)
   Genes: F935_RS13170 or WP_016139358.1

3. Acetyl-L,L-diaminopimelate aminotransferase (ACEDIPIT), EC 2.6.1.-
   2-Oxoglutarate + N6-Acetyl-LL-2,6-diaminoheptanedioate <=> N Acetyl L 2 amino 6 oxopimelate + L-glutamate  (cytosol)
   Genes: 1217690.3.362.peg

4. L,L-diaminopimelate aminotransferase (26DAPLLAT), EC 2.6.1.83
   LL-2,6-Diaminoheptanedioate + 2-Oxoglutarate <=> L-glutamate + Water + proton + 2,3,4,5-Tetrahydrodipicolinate  (cytosol)
   Genes: 1217690.3.2982.peg

5. succinyldiaminopimelate transaminase (SDPTA), EC 2.6.1.17
   2-Oxoglutarate + N-Succinyl-LL-2,6-diaminoheptanedioate <=> L-glutamate + N-Succinyl-2-L-amino-6-oxoheptanedioate  (cytosol)
   Genes: 1217690.3.1583_9.peg

6. 4-hydroxy-tetrahydrodipicolinate reductase (4HTHDR)
   4-hydroxy-tetrahydrodipicolinate + proton + Nicotinamide adenine dinucleotide - reduced <=> Water + Nicotinamide adenine dinucleotide + 2,3,4,5-Tetrahydrodipicolinate  (cytosol)
   Genes: 1217690.3.3101.peg

7. tetrahydrodipicolinate succinylase (THDPS), EC 2.3.1.117
   Water + Succinyl-CoA + 2,3,4,5-Tetrahydrodipicolinate => Coenzyme A + N-Succinyl-2-L-amino-6-oxoheptanedioate  (cytosol)
   Genes: 1217690.3.381.peg

8. N2-(D-1-carboxylethyl)-L-lysine:NADP+ oxidoreductase (L-lysine-forming) (CELYSOR)
   Water + Lysopine + Nicotinamide adenine dinucleotide phosphate <=> proton + L-lysine + Nicotinamide adenine dinucleotide phosphate - reduced + Pyruvate  (cytosol)
   Genes: WP_035366268.1 or F935_RS12270 or F935_RS09460 or WP_016138722.1

9. Lysine 2,3-aminomutase (EC 5.4.3.2) (LYSAM)
   L-lysine <=> (3S)-3,6-Diaminohexanoate  (cytosol)
   Genes: F935_RS02530

10. Lysine racemase (LYSR)
   L-lysine <=> D-lysine  (cytosol)
   Genes: F935_RS13795 or F935_RS00845

11. 4-hydroxy-tetrahydrodipicolinate synthase (4HTHDS)
   L-Aspartate 4-semialdehyde + Pyruvate <=> 4-hydroxy-tetrahydrodipicolinate + Water + proton  (cytosol)
   Genes: 1217690.3.2838.peg or 1217690.3.3123.peg

12. N-acetyl-L,L-diaminopimelate deacetylase (DAPDA), EC 3.5.1.47
   Water + N6-Acetyl-LL-2,6-diaminoheptanedioate <=> LL-2,6-Diaminoheptanedioate + Acetate  (cytosol)
   Genes: 1217690.3.317_17.peg

13. diaminopimelate epimerase (DAPE), EC 5.1.1.7
   LL-2,6-Diaminoheptanedioate <=> meso-2,6-Diaminoheptanedioate  (cytosol)
   Genes: F935_RS01650 or WP_016137307.1

14. diaminopimelate decarboxylase (DAPDC), EC 4.1.1.20
   meso-2,6-Diaminoheptanedioate + proton => Carbon dioxide + L-lysine  (cytosol)
   Genes: 1217690.3.149_21.peg or 1217690.3.1647_22.peg or 1217690.3.2253_22.peg

15. HMR 6975 (HMR_6975), EC 2.1.1.43
   S-Adenosyl-L-methionine + Peptidyl-L-lysine => Protein N6-Methyl-L-Lysine + S-Adenosyl-L-homocysteine  (cytosol)
   Genes: F935_RS15120

16. S-Adenosyl-L-Methionine:Cytochrome-C-L-Lysine N6-Methyltransferase (HMR_6976), EC 2.1.1.43
   Protein N6-Methyl-L-Lysine + S-Adenosyl-L-methionine => Protein N6,N6-dimethyl-L-lysine + S-Adenosyl-L-homocysteine  (cytosol)
   Genes: F935_RS15120

17. succinyl-diaminopimelate desuccinylase (SDPDS), EC 3.5.1.18
   Water + N-Succinyl-LL-2,6-diaminoheptanedioate => LL-2,6-Diaminoheptanedioate + Succinate  (cytosol)
   Genes: 1217690.3.119.peg